Pathway: Starch and sucrose metabolism - Melissococcus plutonius DAT561
KEGG pathway mpx00500
Organism: Melissococcus plutonius DAT561 (Prokaryotes > Bacteria > Bacilli > Melissococcus)
Projected from a reference pathway through KEGG orthologs, so not all of it need apply to this organism.
Class: Metabolism > Carbohydrate metabolism

## Glycogen biosynthesis, glucose-1P => glycogen/starch (module M00854, partly present)
(1) D-Glucose 1-phosphate => UDP-glucose. UTP + D-Glucose 1-phosphate <=> Diphosphate + UDP-glucose (R00289, EC 2.7.7.9). Catalysed by UTP--glucose-1-phosphate uridylyltransferase: MPD5_1008.
(2) UDP-glucose => Amylose. Reaction R00292. No gene is listed for this step.
(3) From the substrate of step 1: D-Glucose 1-phosphate => ADP-glucose. ATP + D-Glucose 1-phosphate <=> Diphosphate + ADP-glucose (R00948, EC 2.7.7.27). Catalysed by glucose-1-phosphate adenylyltransferase: MPD5_0590, MPD5_0591.
(4) ADP-glucose => Amylose. ADP-glucose + Amylose <=> ADP + Amylose (R02421, EC 2.4.1.21). Catalysed by starch synthase: MPD5_0592.
(5) Amylose => Starch. Reaction R02110. No gene is listed for this step.

## Further reactions
* D-Glucose 1-phosphate <=> D-Glucose 6-phosphate (R08639, EC 5.4.2.2). Catalysed by phosphoglucomutase: MPD5_0717.
* D-Glucose => D-Glucose 6-phosphate. ATP + D-Glucose <=> ADP + D-Glucose 6-phosphate (R00299, EC 2.7.1.2). Catalysed by glucokinase: MPD5_1318.
* beta-D-Glucose 1-phosphate <=> D-Glucose 6-phosphate (R11310, EC 5.4.2.6). Catalysed by beta-phosphoglucomutase: MPD5_1694.
* D-Glucose 6-phosphate <=> D-Fructose 6-phosphate (R00771, EC 5.3.1.9). Catalysed by glucose-6-phosphate isomerase: MPD5_0950.
* alpha,alpha-Trehalose => alpha,alpha'-Trehalose 6-phosphate. alpha,alpha-Trehalose + Protein N(pi)-phospho-L-histidine <=> alpha,alpha'-Trehalose 6-phosphate + Protein histidine (R02780, EC 2.7.1.201). Catalysed by sugar PTS system EIIA component: MPD5_1548.
* Cellobiose => 6-Phospho-beta-D-glucosyl-(1,4)-D-glucose. Protein N(pi)-phospho-L-histidine + Cellobiose <=> Protein histidine + 6-Phospho-beta-D-glucosyl-(1,4)-D-glucose (R11172, EC 2.7.1.205). Catalysed by cellobiose PTS system EIIA component: MPD5_0662, MPD5_1148; cellobiose PTS system EIIB component: MPD5_0658, MPD5_1149, MPD5_1515; cellobiose PTS system EIIC component: MPD5_0659, MPD5_1147, MPD5_1514, MPD5_1703.
* 6-Phospho-beta-D-glucosyl-(1,4)-D-glucose => D-Glucose 6-phosphate + D-Glucose. 6-Phospho-beta-D-glucosyl-(1,4)-D-glucose + H2O <=> D-Glucose + D-Glucose 6-phosphate (R00839, EC 3.2.1.86). Catalysed by 6-phospho-beta-glucosidase: MPD5_0278, MPD5_1146, MPD5_1479, MPD5_1704.
* Cellulose => Cellodextrin. Cellulose + H2O <=> Cellulose + Cellodextrin (R11307, EC 3.2.1.4). Catalysed by endoglucanase: MPD5_1472.
* Cellodextrin <=> Cellobiose (R11308, EC 3.2.1.4). Catalysed by endoglucanase: MPD5_1472.
* Starch <=> Dextrin + Maltose (R02112, EC 3.2.1.1). Catalysed by alpha-amylase: MPD5_1269.
* Maltose => D-Glucose. Maltose + H2O <=> 2 D-Glucose (R00028, EC 3.2.1.20). Catalysed by alpha-glucosidase: MPD5_0978.
* Maltose => Maltose 6'-phosphate. Protein N(pi)-phospho-L-histidine + Maltose <=> Protein histidine + Maltose 6'-phosphate (R04111, EC 2.7.1.208). Catalysed by sugar PTS system EIIA component: MPD5_1548.
* Maltodextrin => Maltose. Maltodextrin + H2O <=> Maltose (R11262, EC 3.2.1.1). Catalysed by alpha-amylase: MPD5_1269.
* Sucrose => D-Glucose + D-Fructose. Sucrose + H2O <=> D-Fructose + D-Glucose (R00801, EC 3.2.1.20). Catalysed by alpha-glucosidase: MPD5_0978.
* D-Fructose => D-Fructose 6-phosphate. ATP + D-Fructose <=> ADP + D-Fructose 6-phosphate (R00760, EC 2.7.1.4). Catalysed by fructokinase: MPD5_1405.
* Sucrose => Sucrose 6-phosphate. Sucrose + Protein N(pi)-phospho-L-histidine <=> Sucrose 6-phosphate + Protein histidine (R00811, EC 2.7.1.211). Catalysed by sucrose PTS system EIIBCA or EIIBC component: MPD5_1552.
